One subsystem of 2014_07_24_model (marichards/methanococcus), a genome-scale metabolic model of an organism or community that the file does not name: 10 reactions and 5 genes.
The model file names no subsystems; reactions are grouped by the subsystem or pathway that their identifiers have in BiGG, VMH, KEGG or MetaCyc, so a group may be only a fragment of its pathway.

- 3 PPi + all-trans-Hexaprenyl_diphosphate -> 3 Isopentenyldiphosphate + Farnesyldiphosphate in the cytosol. Hexaprenyl-pyrophosphate-synthase (EC 2.5.1.83), no gene assigned.
- Isopentenyldiphosphate + Farnesyldiphosphate -> PPi + Geranylgeranyl_diphosphate in the cytosol. trans,trans-Farnesyl-diphosphate:isopentenyl-diphosphate (EC 2.5.1.29), encoded by mmp0045.
- Isopentenyldiphosphate + Geranyldiphosphate <-> PPi + Farnesyldiphosphate in the cytosol. Geranyl-diphosphate:isopentenyl-diphosphate geranyltrans-transferase (EC 2.5.1.10), encoded by mmp0045 and mmp0045 and mmp0045.
- 7 Isopentenyldiphosphate + trans_trans_cis-Geranylgeranyl_diphosphate -> 7 PPi + Bactoprenyl_diphosphate in the cytosol. di-trans,poly-cis-Decaprenyl-diphosphate:isopentenyl-diphosphate (EC 2.5.1.31), encoded by mmp1345.
- Isopentenyldiphosphate <-> DMAPP in the cytosol. Isopentenyl-diphosphate delta3-delta2-isomerase (EC 5.3.3.2), encoded by mmp0043.
- Isopentenyldiphosphate + DMAPP <-> PPi + Geranyldiphosphate in the cytosol. Dimethylallyl-diphosphate:isopentenyl-diphosphate (EC 2.5.1.1), encoded by mmp0045 and mmp0045 and mmp0045.
- 2 H + 2 NADPH + HMG-CoA -> CoA + 2 NADP + Mevalonic_acid in the cytosol. (R)-Mevalonate:NADP+ oxidoreductase (CoA acylating) (EC 1.1.1.34), encoded by mmp0087.
- ATP + Mevalonic_acid <-> ADP + 5-phosphomevalonate in the cytosol. ATP:(R)-mevalonate 5-phosphotransferase (EC 2.7.1.36), encoded by mmp1335.
- ATP + 5-phosphomevalonate -> ADP + 5-diphosphomevalonate in the cytosol. ATP:(R)-5-phosphomevalonate phosphotransferase (EC 2.7.4.2), encoded by mmp1335.
- ATP + 5-diphosphomevalonate -> CO2 + Phosphate + ADP + Isopentenyldiphosphate in the cytosol. ATP:(R)-5-diphosphomevalonate carboxy-lyase (dehydrating) (EC 4.1.1.33), no gene assigned.

Genes: mmp0045, mmp1345, mmp1335, mmp0043, mmp0087

Subsystem: Terpenoid backbone biosynthesis